Beta oxidation of even-chain fatty acids (mitochondrial) in Homo sapiens (part 2 of 3)
Subsystem of ecModel_batch (SysBioChalmers/EnzymeConstrained_humanModels), a genome-scale metabolic model of Homo sapiens. It holds 421 reactions and 13 genes.

169. (No11)
   2.8637e-08 prot_Q9H845 [extracellular] + pmet_HMR_3406 [mitochondria] -> 9 acetyl-CoA [mitochondria] + 7 FADH2 [mitochondria] + 8 H+ [mitochondria] + 8 NADH [mitochondria]
   Genes: ACAD9

170. (arm)
   (9E)-octadecenoyl-CoA + 8 CoA + 7 FAD + 8 H2O + 8 NAD+ -> pmet_HMR_3407  (mitochondria)
   Genes: ACAA1 or HSD17B10 or ACADVL or HADHA or ACADL or ACADM or ECHS1 or HADHB or HADH or ACAA2 or ACAD9

171. (No1)
   1.8769e-05 prot_P09110 [extracellular] + pmet_HMR_3407 [mitochondria] -> 9 acetyl-CoA [mitochondria] + 7 FADH2 [mitochondria] + 8 H+ [mitochondria] + 8 NADH [mitochondria]
   Genes: ACAA1

172. (No2)
   1.223e-06 prot_Q99714 [extracellular] + pmet_HMR_3407 [mitochondria] -> 9 acetyl-CoA [mitochondria] + 7 FADH2 [mitochondria] + 8 H+ [mitochondria] + 8 NADH [mitochondria]
   Genes: HSD17B10

173. (No3)
   6.825e-06 prot_P49748 [extracellular] + pmet_HMR_3407 [mitochondria] -> 9 acetyl-CoA [mitochondria] + 7 FADH2 [mitochondria] + 8 H+ [mitochondria] + 8 NADH [mitochondria]
   Genes: ACADVL

174. (No4)
   2.3837e-06 prot_P40939 [extracellular] + pmet_HMR_3407 [mitochondria] -> 9 acetyl-CoA [mitochondria] + 7 FADH2 [mitochondria] + 8 H+ [mitochondria] + 8 NADH [mitochondria]
   Genes: HADHA

175. (No5)
   0.00012346 prot_P28330 [extracellular] + pmet_HMR_3407 [mitochondria] -> 9 acetyl-CoA [mitochondria] + 7 FADH2 [mitochondria] + 8 H+ [mitochondria] + 8 NADH [mitochondria]
   Genes: ACADL

176. (No6)
   1.4468e-05 prot_P11310 [extracellular] + pmet_HMR_3407 [mitochondria] -> 9 acetyl-CoA [mitochondria] + 7 FADH2 [mitochondria] + 8 H+ [mitochondria] + 8 NADH [mitochondria]
   Genes: ACADM

177. (No7)
   4.9017e-08 prot_P30084 [extracellular] + pmet_HMR_3407 [mitochondria] -> 9 acetyl-CoA [mitochondria] + 7 FADH2 [mitochondria] + 8 H+ [mitochondria] + 8 NADH [mitochondria]
   Genes: ECHS1

178. (No8)
   1.8769e-05 prot_P55084 [extracellular] + pmet_HMR_3407 [mitochondria] -> 9 acetyl-CoA [mitochondria] + 7 FADH2 [mitochondria] + 8 H+ [mitochondria] + 8 NADH [mitochondria]
   Genes: HADHB

179. (No9)
   1.223e-06 prot_Q16836 [extracellular] + pmet_HMR_3407 [mitochondria] -> 9 acetyl-CoA [mitochondria] + 7 FADH2 [mitochondria] + 8 H+ [mitochondria] + 8 NADH [mitochondria]
   Genes: HADH

180. (No10)
   1.8769e-05 prot_P42765 [extracellular] + pmet_HMR_3407 [mitochondria] -> 9 acetyl-CoA [mitochondria] + 7 FADH2 [mitochondria] + 8 H+ [mitochondria] + 8 NADH [mitochondria]
   Genes: ACAA2

181. (No11)
   2.8637e-08 prot_Q9H845 [extracellular] + pmet_HMR_3407 [mitochondria] -> 9 acetyl-CoA [mitochondria] + 7 FADH2 [mitochondria] + 8 H+ [mitochondria] + 8 NADH [mitochondria]
   Genes: ACAD9

182. (arm)
   (7Z)-octadecenoyl-CoA + 8 CoA + 7 FAD + 8 H2O + 8 NAD+ -> pmet_HMR_3408  (mitochondria)
   Genes: ACAA1 or HSD17B10 or ACADVL or HADHA or ACADL or ACADM or ECHS1 or HADHB or HADH or ACAA2 or ACAD9

183. (No1)
   1.8769e-05 prot_P09110 [extracellular] + pmet_HMR_3408 [mitochondria] -> 9 acetyl-CoA [mitochondria] + 7 FADH2 [mitochondria] + 8 H+ [mitochondria] + 8 NADH [mitochondria]
   Genes: ACAA1

184. (No2)
   1.223e-06 prot_Q99714 [extracellular] + pmet_HMR_3408 [mitochondria] -> 9 acetyl-CoA [mitochondria] + 7 FADH2 [mitochondria] + 8 H+ [mitochondria] + 8 NADH [mitochondria]
   Genes: HSD17B10

185. (No3)
   6.825e-06 prot_P49748 [extracellular] + pmet_HMR_3408 [mitochondria] -> 9 acetyl-CoA [mitochondria] + 7 FADH2 [mitochondria] + 8 H+ [mitochondria] + 8 NADH [mitochondria]
   Genes: ACADVL

186. (No4)
   2.3837e-06 prot_P40939 [extracellular] + pmet_HMR_3408 [mitochondria] -> 9 acetyl-CoA [mitochondria] + 7 FADH2 [mitochondria] + 8 H+ [mitochondria] + 8 NADH [mitochondria]
   Genes: HADHA

187. (No5)
   0.00012346 prot_P28330 [extracellular] + pmet_HMR_3408 [mitochondria] -> 9 acetyl-CoA [mitochondria] + 7 FADH2 [mitochondria] + 8 H+ [mitochondria] + 8 NADH [mitochondria]
   Genes: ACADL

188. (No6)
   1.4468e-05 prot_P11310 [extracellular] + pmet_HMR_3408 [mitochondria] -> 9 acetyl-CoA [mitochondria] + 7 FADH2 [mitochondria] + 8 H+ [mitochondria] + 8 NADH [mitochondria]
   Genes: ACADM

189. (No7)
   4.9017e-08 prot_P30084 [extracellular] + pmet_HMR_3408 [mitochondria] -> 9 acetyl-CoA [mitochondria] + 7 FADH2 [mitochondria] + 8 H+ [mitochondria] + 8 NADH [mitochondria]
   Genes: ECHS1

190. (No8)
   1.8769e-05 prot_P55084 [extracellular] + pmet_HMR_3408 [mitochondria] -> 9 acetyl-CoA [mitochondria] + 7 FADH2 [mitochondria] + 8 H+ [mitochondria] + 8 NADH [mitochondria]
   Genes: HADHB

191. (No9)
   1.223e-06 prot_Q16836 [extracellular] + pmet_HMR_3408 [mitochondria] -> 9 acetyl-CoA [mitochondria] + 7 FADH2 [mitochondria] + 8 H+ [mitochondria] + 8 NADH [mitochondria]
   Genes: HADH

192. (No10)
   1.8769e-05 prot_P42765 [extracellular] + pmet_HMR_3408 [mitochondria] -> 9 acetyl-CoA [mitochondria] + 7 FADH2 [mitochondria] + 8 H+ [mitochondria] + 8 NADH [mitochondria]
   Genes: ACAA2

193. (No11)
   2.8637e-08 prot_Q9H845 [extracellular] + pmet_HMR_3408 [mitochondria] -> 9 acetyl-CoA [mitochondria] + 7 FADH2 [mitochondria] + 8 H+ [mitochondria] + 8 NADH [mitochondria]
   Genes: ACAD9

194. (arm)
   (6Z,9Z)-octadecadienoyl-CoA + 8 CoA + 6 FAD + 8 H2O + 8 NAD+ -> pmet_HMR_3409  (mitochondria)
   Genes: ACAA1 or HSD17B10 or ACADVL or HADHA or ACADL or ACADM or ECHS1 or HADHB or HADH or ACAA2 or ACAD9

195. (No1)
   1.8769e-05 prot_P09110 [extracellular] + pmet_HMR_3409 [mitochondria] -> 9 acetyl-CoA [mitochondria] + 6 FADH2 [mitochondria] + 8 H+ [mitochondria] + 8 NADH [mitochondria]
   Genes: ACAA1

196. (No2)
   1.223e-06 prot_Q99714 [extracellular] + pmet_HMR_3409 [mitochondria] -> 9 acetyl-CoA [mitochondria] + 6 FADH2 [mitochondria] + 8 H+ [mitochondria] + 8 NADH [mitochondria]
   Genes: HSD17B10

197. (No3)
   6.825e-06 prot_P49748 [extracellular] + pmet_HMR_3409 [mitochondria] -> 9 acetyl-CoA [mitochondria] + 6 FADH2 [mitochondria] + 8 H+ [mitochondria] + 8 NADH [mitochondria]
   Genes: ACADVL

198. (No4)
   2.3837e-06 prot_P40939 [extracellular] + pmet_HMR_3409 [mitochondria] -> 9 acetyl-CoA [mitochondria] + 6 FADH2 [mitochondria] + 8 H+ [mitochondria] + 8 NADH [mitochondria]
   Genes: HADHA

199. (No5)
   0.00012346 prot_P28330 [extracellular] + pmet_HMR_3409 [mitochondria] -> 9 acetyl-CoA [mitochondria] + 6 FADH2 [mitochondria] + 8 H+ [mitochondria] + 8 NADH [mitochondria]
   Genes: ACADL

200. (No6)
   1.4468e-05 prot_P11310 [extracellular] + pmet_HMR_3409 [mitochondria] -> 9 acetyl-CoA [mitochondria] + 6 FADH2 [mitochondria] + 8 H+ [mitochondria] + 8 NADH [mitochondria]
   Genes: ACADM

201. (No7)
   4.9017e-08 prot_P30084 [extracellular] + pmet_HMR_3409 [mitochondria] -> 9 acetyl-CoA [mitochondria] + 6 FADH2 [mitochondria] + 8 H+ [mitochondria] + 8 NADH [mitochondria]
   Genes: ECHS1

202. (No8)
   1.8769e-05 prot_P55084 [extracellular] + pmet_HMR_3409 [mitochondria] -> 9 acetyl-CoA [mitochondria] + 6 FADH2 [mitochondria] + 8 H+ [mitochondria] + 8 NADH [mitochondria]
   Genes: HADHB

203. (No9)
   1.223e-06 prot_Q16836 [extracellular] + pmet_HMR_3409 [mitochondria] -> 9 acetyl-CoA [mitochondria] + 6 FADH2 [mitochondria] + 8 H+ [mitochondria] + 8 NADH [mitochondria]
   Genes: HADH

204. (No10)
   1.8769e-05 prot_P42765 [extracellular] + pmet_HMR_3409 [mitochondria] -> 9 acetyl-CoA [mitochondria] + 6 FADH2 [mitochondria] + 8 H+ [mitochondria] + 8 NADH [mitochondria]
   Genes: ACAA2

205. (No11)
   2.8637e-08 prot_Q9H845 [extracellular] + pmet_HMR_3409 [mitochondria] -> 9 acetyl-CoA [mitochondria] + 6 FADH2 [mitochondria] + 8 H+ [mitochondria] + 8 NADH [mitochondria]
   Genes: ACAD9

206. (arm)
   9-eicosenoyl-CoA + 9 CoA + 8 FAD + 9 H2O + 9 NAD+ -> pmet_HMR_3411  (mitochondria)
   Genes: ACAA1 or HSD17B10 or ACADVL or HADHA or ACADL or ACADM or ECHS1 or HADHB or HADH or ACAA2 or ACAD9

207. (No1)
   1.8769e-05 prot_P09110 [extracellular] + pmet_HMR_3411 [mitochondria] -> 10 acetyl-CoA [mitochondria] + 8 FADH2 [mitochondria] + 9 H+ [mitochondria] + 9 NADH [mitochondria]
   Genes: ACAA1

208. (No2)
   1.3759e-06 prot_Q99714 [extracellular] + pmet_HMR_3411 [mitochondria] -> 10 acetyl-CoA [mitochondria] + 8 FADH2 [mitochondria] + 9 H+ [mitochondria] + 9 NADH [mitochondria]
   Genes: HSD17B10

209. (No3)
   6.825e-06 prot_P49748 [extracellular] + pmet_HMR_3411 [mitochondria] -> 10 acetyl-CoA [mitochondria] + 8 FADH2 [mitochondria] + 9 H+ [mitochondria] + 9 NADH [mitochondria]
   Genes: ACADVL

210. (No4)
   2.3837e-06 prot_P40939 [extracellular] + pmet_HMR_3411 [mitochondria] -> 10 acetyl-CoA [mitochondria] + 8 FADH2 [mitochondria] + 9 H+ [mitochondria] + 9 NADH [mitochondria]
   Genes: HADHA

211. (No5)
   0.00012346 prot_P28330 [extracellular] + pmet_HMR_3411 [mitochondria] -> 10 acetyl-CoA [mitochondria] + 8 FADH2 [mitochondria] + 9 H+ [mitochondria] + 9 NADH [mitochondria]
   Genes: ACADL

212. (No6)
   1.4468e-05 prot_P11310 [extracellular] + pmet_HMR_3411 [mitochondria] -> 10 acetyl-CoA [mitochondria] + 8 FADH2 [mitochondria] + 9 H+ [mitochondria] + 9 NADH [mitochondria]
   Genes: ACADM

213. (No7)
   4.9017e-08 prot_P30084 [extracellular] + pmet_HMR_3411 [mitochondria] -> 10 acetyl-CoA [mitochondria] + 8 FADH2 [mitochondria] + 9 H+ [mitochondria] + 9 NADH [mitochondria]
   Genes: ECHS1

214. (No8)
   1.8769e-05 prot_P55084 [extracellular] + pmet_HMR_3411 [mitochondria] -> 10 acetyl-CoA [mitochondria] + 8 FADH2 [mitochondria] + 9 H+ [mitochondria] + 9 NADH [mitochondria]
   Genes: HADHB

215. (No9)
   1.3759e-06 prot_Q16836 [extracellular] + pmet_HMR_3411 [mitochondria] -> 10 acetyl-CoA [mitochondria] + 8 FADH2 [mitochondria] + 9 H+ [mitochondria] + 9 NADH [mitochondria]
   Genes: HADH

216. (No10)
   1.8769e-05 prot_P42765 [extracellular] + pmet_HMR_3411 [mitochondria] -> 10 acetyl-CoA [mitochondria] + 8 FADH2 [mitochondria] + 9 H+ [mitochondria] + 9 NADH [mitochondria]
   Genes: ACAA2

217. (No11)
   2.8637e-08 prot_Q9H845 [extracellular] + pmet_HMR_3411 [mitochondria] -> 10 acetyl-CoA [mitochondria] + 8 FADH2 [mitochondria] + 9 H+ [mitochondria] + 9 NADH [mitochondria]
   Genes: ACAD9

218. (arm)
   (8Z,11Z)-eicosadienoyl-CoA + 9 CoA + 7 FAD + 9 H2O + 9 NAD+ -> pmet_HMR_3413  (mitochondria)
   Genes: ACAA1 or HSD17B10 or ACADVL or HADHA or ACADL or ACADM or ECHS1 or HADHB or HADH or ACAA2 or ACAD9

219. (No1)
   1.8769e-05 prot_P09110 [extracellular] + pmet_HMR_3413 [mitochondria] -> 10 acetyl-CoA [mitochondria] + 7 FADH2 [mitochondria] + 9 H+ [mitochondria] + 9 NADH [mitochondria]
   Genes: ACAA1

220. (No2)
   1.3759e-06 prot_Q99714 [extracellular] + pmet_HMR_3413 [mitochondria] -> 10 acetyl-CoA [mitochondria] + 7 FADH2 [mitochondria] + 9 H+ [mitochondria] + 9 NADH [mitochondria]
   Genes: HSD17B10

221. (No3)
   6.825e-06 prot_P49748 [extracellular] + pmet_HMR_3413 [mitochondria] -> 10 acetyl-CoA [mitochondria] + 7 FADH2 [mitochondria] + 9 H+ [mitochondria] + 9 NADH [mitochondria]
   Genes: ACADVL

222. (No4)
   2.3837e-06 prot_P40939 [extracellular] + pmet_HMR_3413 [mitochondria] -> 10 acetyl-CoA [mitochondria] + 7 FADH2 [mitochondria] + 9 H+ [mitochondria] + 9 NADH [mitochondria]
   Genes: HADHA

223. (No5)
   0.00012346 prot_P28330 [extracellular] + pmet_HMR_3413 [mitochondria] -> 10 acetyl-CoA [mitochondria] + 7 FADH2 [mitochondria] + 9 H+ [mitochondria] + 9 NADH [mitochondria]
   Genes: ACADL

224. (No6)
   1.4468e-05 prot_P11310 [extracellular] + pmet_HMR_3413 [mitochondria] -> 10 acetyl-CoA [mitochondria] + 7 FADH2 [mitochondria] + 9 H+ [mitochondria] + 9 NADH [mitochondria]
   Genes: ACADM

225. (No7)
   4.9017e-08 prot_P30084 [extracellular] + pmet_HMR_3413 [mitochondria] -> 10 acetyl-CoA [mitochondria] + 7 FADH2 [mitochondria] + 9 H+ [mitochondria] + 9 NADH [mitochondria]
   Genes: ECHS1

226. (No8)
   1.8769e-05 prot_P55084 [extracellular] + pmet_HMR_3413 [mitochondria] -> 10 acetyl-CoA [mitochondria] + 7 FADH2 [mitochondria] + 9 H+ [mitochondria] + 9 NADH [mitochondria]
   Genes: HADHB

227. (No9)
   1.3759e-06 prot_Q16836 [extracellular] + pmet_HMR_3413 [mitochondria] -> 10 acetyl-CoA [mitochondria] + 7 FADH2 [mitochondria] + 9 H+ [mitochondria] + 9 NADH [mitochondria]
   Genes: HADH

228. (No10)
   1.8769e-05 prot_P42765 [extracellular] + pmet_HMR_3413 [mitochondria] -> 10 acetyl-CoA [mitochondria] + 7 FADH2 [mitochondria] + 9 H+ [mitochondria] + 9 NADH [mitochondria]
   Genes: ACAA2

229. (No11)
   2.8637e-08 prot_Q9H845 [extracellular] + pmet_HMR_3413 [mitochondria] -> 10 acetyl-CoA [mitochondria] + 7 FADH2 [mitochondria] + 9 H+ [mitochondria] + 9 NADH [mitochondria]
   Genes: ACAD9

230. (arm)
   (5Z,8Z,11Z)-eicosatrienoyl-CoA + 9 CoA + 6 FAD + 9 H2O + 9 NAD+ -> pmet_HMR_3414  (mitochondria)
   Genes: ACAA1 or HSD17B10 or ACADVL or HADHA or ACADL or ACADM or ECHS1 or HADHB or HADH or ACAA2 or ACAD9

231. (No1)
   1.8769e-05 prot_P09110 [extracellular] + pmet_HMR_3414 [mitochondria] -> 10 acetyl-CoA [mitochondria] + 6 FADH2 [mitochondria] + 9 H+ [mitochondria] + 9 NADH [mitochondria]
   Genes: ACAA1

232. (No2)
   1.3759e-06 prot_Q99714 [extracellular] + pmet_HMR_3414 [mitochondria] -> 10 acetyl-CoA [mitochondria] + 6 FADH2 [mitochondria] + 9 H+ [mitochondria] + 9 NADH [mitochondria]
   Genes: HSD17B10

233. (No3)
   6.825e-06 prot_P49748 [extracellular] + pmet_HMR_3414 [mitochondria] -> 10 acetyl-CoA [mitochondria] + 6 FADH2 [mitochondria] + 9 H+ [mitochondria] + 9 NADH [mitochondria]
   Genes: ACADVL

234. (No4)
   2.3837e-06 prot_P40939 [extracellular] + pmet_HMR_3414 [mitochondria] -> 10 acetyl-CoA [mitochondria] + 6 FADH2 [mitochondria] + 9 H+ [mitochondria] + 9 NADH [mitochondria]
   Genes: HADHA

235. (No5)
   0.00012346 prot_P28330 [extracellular] + pmet_HMR_3414 [mitochondria] -> 10 acetyl-CoA [mitochondria] + 6 FADH2 [mitochondria] + 9 H+ [mitochondria] + 9 NADH [mitochondria]
   Genes: ACADL

236. (No6)
   1.4468e-05 prot_P11310 [extracellular] + pmet_HMR_3414 [mitochondria] -> 10 acetyl-CoA [mitochondria] + 6 FADH2 [mitochondria] + 9 H+ [mitochondria] + 9 NADH [mitochondria]
   Genes: ACADM

237. (No7)
   4.9017e-08 prot_P30084 [extracellular] + pmet_HMR_3414 [mitochondria] -> 10 acetyl-CoA [mitochondria] + 6 FADH2 [mitochondria] + 9 H+ [mitochondria] + 9 NADH [mitochondria]
   Genes: ECHS1

238. (No8)
   1.8769e-05 prot_P55084 [extracellular] + pmet_HMR_3414 [mitochondria] -> 10 acetyl-CoA [mitochondria] + 6 FADH2 [mitochondria] + 9 H+ [mitochondria] + 9 NADH [mitochondria]
   Genes: HADHB

239. (No9)
   1.3759e-06 prot_Q16836 [extracellular] + pmet_HMR_3414 [mitochondria] -> 10 acetyl-CoA [mitochondria] + 6 FADH2 [mitochondria] + 9 H+ [mitochondria] + 9 NADH [mitochondria]
   Genes: HADH

240. (No10)
   1.8769e-05 prot_P42765 [extracellular] + pmet_HMR_3414 [mitochondria] -> 10 acetyl-CoA [mitochondria] + 6 FADH2 [mitochondria] + 9 H+ [mitochondria] + 9 NADH [mitochondria]
   Genes: ACAA2

241. (No11)
   2.8637e-08 prot_Q9H845 [extracellular] + pmet_HMR_3414 [mitochondria] -> 10 acetyl-CoA [mitochondria] + 6 FADH2 [mitochondria] + 9 H+ [mitochondria] + 9 NADH [mitochondria]
   Genes: ACAD9

242. (arm)
   (11Z)-docosenoyl-CoA + 10 CoA + 9 FAD + 10 H2O + 10 NAD+ -> pmet_HMR_3416  (mitochondria)
   Genes: ACAA1 or HSD17B10 or ACADVL or HADHA or ACADL or ACADM or ECHS1 or HADHB or HADH or ACAA2 or ACAD9

243. (No1)
   1.8769e-05 prot_P09110 [extracellular] + pmet_HMR_3416 [mitochondria] -> 11 acetyl-CoA [mitochondria] + 9 FADH2 [mitochondria] + 10 H+ [mitochondria] + 10 NADH [mitochondria]
   Genes: ACAA1

244. (No2)
   1.5288e-06 prot_Q99714 [extracellular] + pmet_HMR_3416 [mitochondria] -> 11 acetyl-CoA [mitochondria] + 9 FADH2 [mitochondria] + 10 H+ [mitochondria] + 10 NADH [mitochondria]
   Genes: HSD17B10

245. (No3)
   6.825e-06 prot_P49748 [extracellular] + pmet_HMR_3416 [mitochondria] -> 11 acetyl-CoA [mitochondria] + 9 FADH2 [mitochondria] + 10 H+ [mitochondria] + 10 NADH [mitochondria]
   Genes: ACADVL

246. (No4)
   2.3837e-06 prot_P40939 [extracellular] + pmet_HMR_3416 [mitochondria] -> 11 acetyl-CoA [mitochondria] + 9 FADH2 [mitochondria] + 10 H+ [mitochondria] + 10 NADH [mitochondria]
   Genes: HADHA

247. (No5)
   0.00012346 prot_P28330 [extracellular] + pmet_HMR_3416 [mitochondria] -> 11 acetyl-CoA [mitochondria] + 9 FADH2 [mitochondria] + 10 H+ [mitochondria] + 10 NADH [mitochondria]
   Genes: ACADL

248. (No6)
   1.4468e-05 prot_P11310 [extracellular] + pmet_HMR_3416 [mitochondria] -> 11 acetyl-CoA [mitochondria] + 9 FADH2 [mitochondria] + 10 H+ [mitochondria] + 10 NADH [mitochondria]
   Genes: ACADM

249. (No7)
   4.9017e-08 prot_P30084 [extracellular] + pmet_HMR_3416 [mitochondria] -> 11 acetyl-CoA [mitochondria] + 9 FADH2 [mitochondria] + 10 H+ [mitochondria] + 10 NADH [mitochondria]
   Genes: ECHS1

250. (No8)
   1.8769e-05 prot_P55084 [extracellular] + pmet_HMR_3416 [mitochondria] -> 11 acetyl-CoA [mitochondria] + 9 FADH2 [mitochondria] + 10 H+ [mitochondria] + 10 NADH [mitochondria]
   Genes: HADHB

251. (No9)
   1.5288e-06 prot_Q16836 [extracellular] + pmet_HMR_3416 [mitochondria] -> 11 acetyl-CoA [mitochondria] + 9 FADH2 [mitochondria] + 10 H+ [mitochondria] + 10 NADH [mitochondria]
   Genes: HADH

252. (No10)
   1.8769e-05 prot_P42765 [extracellular] + pmet_HMR_3416 [mitochondria] -> 11 acetyl-CoA [mitochondria] + 9 FADH2 [mitochondria] + 10 H+ [mitochondria] + 10 NADH [mitochondria]
   Genes: ACAA2

253. (No11)
   2.8637e-08 prot_Q9H845 [extracellular] + pmet_HMR_3416 [mitochondria] -> 11 acetyl-CoA [mitochondria] + 9 FADH2 [mitochondria] + 10 H+ [mitochondria] + 10 NADH [mitochondria]
   Genes: ACAD9

254. (arm)
   (7Z,10Z,13Z,16Z)-docosatetraenoyl-CoA + 10 CoA + 6 FAD + 10 H2O + 10 NAD+ -> pmet_HMR_3421  (mitochondria)
   Genes: ACAA1 or HSD17B10 or ACADVL or HADHA or ACADL or ACADM or ECHS1 or HADHB or HADH or ACAA2 or ACAD9

255. (No1)
   1.8769e-05 prot_P09110 [extracellular] + pmet_HMR_3421 [mitochondria] -> 11 acetyl-CoA [mitochondria] + 6 FADH2 [mitochondria] + 10 H+ [mitochondria] + 10 NADH [mitochondria]
   Genes: ACAA1

256. (No2)
   1.5288e-06 prot_Q99714 [extracellular] + pmet_HMR_3421 [mitochondria] -> 11 acetyl-CoA [mitochondria] + 6 FADH2 [mitochondria] + 10 H+ [mitochondria] + 10 NADH [mitochondria]
   Genes: HSD17B10

257. (No3)
   6.825e-06 prot_P49748 [extracellular] + pmet_HMR_3421 [mitochondria] -> 11 acetyl-CoA [mitochondria] + 6 FADH2 [mitochondria] + 10 H+ [mitochondria] + 10 NADH [mitochondria]
   Genes: ACADVL

258. (No4)
   2.3837e-06 prot_P40939 [extracellular] + pmet_HMR_3421 [mitochondria] -> 11 acetyl-CoA [mitochondria] + 6 FADH2 [mitochondria] + 10 H+ [mitochondria] + 10 NADH [mitochondria]
   Genes: HADHA

259. (No5)
   0.00012346 prot_P28330 [extracellular] + pmet_HMR_3421 [mitochondria] -> 11 acetyl-CoA [mitochondria] + 6 FADH2 [mitochondria] + 10 H+ [mitochondria] + 10 NADH [mitochondria]
   Genes: ACADL

260. (No6)
   1.4468e-05 prot_P11310 [extracellular] + pmet_HMR_3421 [mitochondria] -> 11 acetyl-CoA [mitochondria] + 6 FADH2 [mitochondria] + 10 H+ [mitochondria] + 10 NADH [mitochondria]
   Genes: ACADM

261. (No7)
   4.9017e-08 prot_P30084 [extracellular] + pmet_HMR_3421 [mitochondria] -> 11 acetyl-CoA [mitochondria] + 6 FADH2 [mitochondria] + 10 H+ [mitochondria] + 10 NADH [mitochondria]
   Genes: ECHS1

262. (No8)
   1.8769e-05 prot_P55084 [extracellular] + pmet_HMR_3421 [mitochondria] -> 11 acetyl-CoA [mitochondria] + 6 FADH2 [mitochondria] + 10 H+ [mitochondria] + 10 NADH [mitochondria]
   Genes: HADHB

263. (No9)
   1.5288e-06 prot_Q16836 [extracellular] + pmet_HMR_3421 [mitochondria] -> 11 acetyl-CoA [mitochondria] + 6 FADH2 [mitochondria] + 10 H+ [mitochondria] + 10 NADH [mitochondria]
   Genes: HADH

264. (No10)
   1.8769e-05 prot_P42765 [extracellular] + pmet_HMR_3421 [mitochondria] -> 11 acetyl-CoA [mitochondria] + 6 FADH2 [mitochondria] + 10 H+ [mitochondria] + 10 NADH [mitochondria]
   Genes: ACAA2

265. (No11)
   2.8637e-08 prot_Q9H845 [extracellular] + pmet_HMR_3421 [mitochondria] -> 11 acetyl-CoA [mitochondria] + 6 FADH2 [mitochondria] + 10 H+ [mitochondria] + 10 NADH [mitochondria]
   Genes: ACAD9

266. (arm)
   (4Z,7Z,10Z,13Z,16Z)-docosapentaenoyl-CoA + 10 CoA + 5 FAD + 10 H2O + 10 NAD+ -> pmet_HMR_3422  (mitochondria)
   Genes: ACAA1 or HSD17B10 or ACADVL or HADHA or ACADL or ACADM or ECHS1 or HADHB or HADH or ACAA2 or ACAD9

267. (No1)
   1.8769e-05 prot_P09110 [extracellular] + pmet_HMR_3422 [mitochondria] -> 11 acetyl-CoA [mitochondria] + 5 FADH2 [mitochondria] + 10 H+ [mitochondria] + 10 NADH [mitochondria]
   Genes: ACAA1

268. (No2)
   1.5288e-06 prot_Q99714 [extracellular] + pmet_HMR_3422 [mitochondria] -> 11 acetyl-CoA [mitochondria] + 5 FADH2 [mitochondria] + 10 H+ [mitochondria] + 10 NADH [mitochondria]
   Genes: HSD17B10

269. (No3)
   6.825e-06 prot_P49748 [extracellular] + pmet_HMR_3422 [mitochondria] -> 11 acetyl-CoA [mitochondria] + 5 FADH2 [mitochondria] + 10 H+ [mitochondria] + 10 NADH [mitochondria]
   Genes: ACADVL

270. (No4)
   2.3837e-06 prot_P40939 [extracellular] + pmet_HMR_3422 [mitochondria] -> 11 acetyl-CoA [mitochondria] + 5 FADH2 [mitochondria] + 10 H+ [mitochondria] + 10 NADH [mitochondria]
   Genes: HADHA

271. (No5)
   0.00012346 prot_P28330 [extracellular] + pmet_HMR_3422 [mitochondria] -> 11 acetyl-CoA [mitochondria] + 5 FADH2 [mitochondria] + 10 H+ [mitochondria] + 10 NADH [mitochondria]
   Genes: ACADL

272. (No6)
   1.4468e-05 prot_P11310 [extracellular] + pmet_HMR_3422 [mitochondria] -> 11 acetyl-CoA [mitochondria] + 5 FADH2 [mitochondria] + 10 H+ [mitochondria] + 10 NADH [mitochondria]
   Genes: ACADM

273. (No7)
   4.9017e-08 prot_P30084 [extracellular] + pmet_HMR_3422 [mitochondria] -> 11 acetyl-CoA [mitochondria] + 5 FADH2 [mitochondria] + 10 H+ [mitochondria] + 10 NADH [mitochondria]
   Genes: ECHS1

274. (No8)
   1.8769e-05 prot_P55084 [extracellular] + pmet_HMR_3422 [mitochondria] -> 11 acetyl-CoA [mitochondria] + 5 FADH2 [mitochondria] + 10 H+ [mitochondria] + 10 NADH [mitochondria]
   Genes: HADHB

275. (No9)
   1.5288e-06 prot_Q16836 [extracellular] + pmet_HMR_3422 [mitochondria] -> 11 acetyl-CoA [mitochondria] + 5 FADH2 [mitochondria] + 10 H+ [mitochondria] + 10 NADH [mitochondria]
   Genes: HADH

276. (No10)
   1.8769e-05 prot_P42765 [extracellular] + pmet_HMR_3422 [mitochondria] -> 11 acetyl-CoA [mitochondria] + 5 FADH2 [mitochondria] + 10 H+ [mitochondria] + 10 NADH [mitochondria]
   Genes: ACAA2

277. (No11)
   2.8637e-08 prot_Q9H845 [extracellular] + pmet_HMR_3422 [mitochondria] -> 11 acetyl-CoA [mitochondria] + 5 FADH2 [mitochondria] + 10 H+ [mitochondria] + 10 NADH [mitochondria]
   Genes: ACAD9

278. (arm)
   (11Z,14Z)-eicosadienoyl-CoA + 9 CoA + 7 FAD + 9 H2O + 9 NAD+ -> pmet_HMR_3423  (mitochondria)
   Genes: ACAA1 or HSD17B10 or ACADVL or HADHA or ACADL or ACADM or ECHS1 or HADHB or HADH or ACAA2 or ACAD9

279. (No1)
   1.8769e-05 prot_P09110 [extracellular] + pmet_HMR_3423 [mitochondria] -> 10 acetyl-CoA [mitochondria] + 7 FADH2 [mitochondria] + 9 H+ [mitochondria] + 9 NADH [mitochondria]
   Genes: ACAA1

280. (No2)
   1.3759e-06 prot_Q99714 [extracellular] + pmet_HMR_3423 [mitochondria] -> 10 acetyl-CoA [mitochondria] + 7 FADH2 [mitochondria] + 9 H+ [mitochondria] + 9 NADH [mitochondria]
   Genes: HSD17B10

281. (No3)
   6.825e-06 prot_P49748 [extracellular] + pmet_HMR_3423 [mitochondria] -> 10 acetyl-CoA [mitochondria] + 7 FADH2 [mitochondria] + 9 H+ [mitochondria] + 9 NADH [mitochondria]
   Genes: ACADVL

282. (No4)
   2.3837e-06 prot_P40939 [extracellular] + pmet_HMR_3423 [mitochondria] -> 10 acetyl-CoA [mitochondria] + 7 FADH2 [mitochondria] + 9 H+ [mitochondria] + 9 NADH [mitochondria]
   Genes: HADHA

283. (No5)
   0.00012346 prot_P28330 [extracellular] + pmet_HMR_3423 [mitochondria] -> 10 acetyl-CoA [mitochondria] + 7 FADH2 [mitochondria] + 9 H+ [mitochondria] + 9 NADH [mitochondria]
   Genes: ACADL

284. (No6)
   1.4468e-05 prot_P11310 [extracellular] + pmet_HMR_3423 [mitochondria] -> 10 acetyl-CoA [mitochondria] + 7 FADH2 [mitochondria] + 9 H+ [mitochondria] + 9 NADH [mitochondria]
   Genes: ACADM

285. (No7)
   4.9017e-08 prot_P30084 [extracellular] + pmet_HMR_3423 [mitochondria] -> 10 acetyl-CoA [mitochondria] + 7 FADH2 [mitochondria] + 9 H+ [mitochondria] + 9 NADH [mitochondria]
   Genes: ECHS1

286. (No8)
   1.8769e-05 prot_P55084 [extracellular] + pmet_HMR_3423 [mitochondria] -> 10 acetyl-CoA [mitochondria] + 7 FADH2 [mitochondria] + 9 H+ [mitochondria] + 9 NADH [mitochondria]
   Genes: HADHB

287. (No9)
   1.3759e-06 prot_Q16836 [extracellular] + pmet_HMR_3423 [mitochondria] -> 10 acetyl-CoA [mitochondria] + 7 FADH2 [mitochondria] + 9 H+ [mitochondria] + 9 NADH [mitochondria]
   Genes: HADH

288. (No10)
   1.8769e-05 prot_P42765 [extracellular] + pmet_HMR_3423 [mitochondria] -> 10 acetyl-CoA [mitochondria] + 7 FADH2 [mitochondria] + 9 H+ [mitochondria] + 9 NADH [mitochondria]
   Genes: ACAA2

289. (No11)
   2.8637e-08 prot_Q9H845 [extracellular] + pmet_HMR_3423 [mitochondria] -> 10 acetyl-CoA [mitochondria] + 7 FADH2 [mitochondria] + 9 H+ [mitochondria] + 9 NADH [mitochondria]
   Genes: ACAD9

290. (arm)
   (13Z,16Z)-docosadienoyl-CoA + 10 CoA + 8 FAD + 10 H2O + 10 NAD+ -> pmet_HMR_3424  (mitochondria)
   Genes: ACAA1 or HSD17B10 or ACADVL or HADHA or ACADL or ACADM or ECHS1 or HADHB or HADH or ACAA2 or ACAD9

291. (No1)
   1.8769e-05 prot_P09110 [extracellular] + pmet_HMR_3424 [mitochondria] -> 11 acetyl-CoA [mitochondria] + 8 FADH2 [mitochondria] + 10 H+ [mitochondria] + 10 NADH [mitochondria]
   Genes: ACAA1

292. (No2)
   1.5288e-06 prot_Q99714 [extracellular] + pmet_HMR_3424 [mitochondria] -> 11 acetyl-CoA [mitochondria] + 8 FADH2 [mitochondria] + 10 H+ [mitochondria] + 10 NADH [mitochondria]
   Genes: HSD17B10

293. (No3)
   6.825e-06 prot_P49748 [extracellular] + pmet_HMR_3424 [mitochondria] -> 11 acetyl-CoA [mitochondria] + 8 FADH2 [mitochondria] + 10 H+ [mitochondria] + 10 NADH [mitochondria]
   Genes: ACADVL

294. (No4)
   2.3837e-06 prot_P40939 [extracellular] + pmet_HMR_3424 [mitochondria] -> 11 acetyl-CoA [mitochondria] + 8 FADH2 [mitochondria] + 10 H+ [mitochondria] + 10 NADH [mitochondria]
   Genes: HADHA

295. (No5)
   0.00012346 prot_P28330 [extracellular] + pmet_HMR_3424 [mitochondria] -> 11 acetyl-CoA [mitochondria] + 8 FADH2 [mitochondria] + 10 H+ [mitochondria] + 10 NADH [mitochondria]
   Genes: ACADL

296. (No6)
   1.4468e-05 prot_P11310 [extracellular] + pmet_HMR_3424 [mitochondria] -> 11 acetyl-CoA [mitochondria] + 8 FADH2 [mitochondria] + 10 H+ [mitochondria] + 10 NADH [mitochondria]
   Genes: ACADM